One subsystem of Clostridium_sp_M62 (aitorres2/Analysis-of-Metabolic-Interactions-in-a-Synthetic-Consortium-Including-Butyrogenic-Gut-Microbes), a genome-scale metabolic model of an organism or community that the file does not name: 4 reactions and 1 gene.

1. D-glucose-6-phosphate aldose-ketose-isomerase, EC 5.3.1.9
   D-glucose-6-phosphate <-> D-fructose-6-phosphate  (cytosol)
   Genes: contig_16_209259_207955
   KEGG R00771; MetaNetX MNXR106678

2. beta-D-Glucose 6-phosphate ketol-isomerase, EC 5.3.1.9
   beta-D-Glucose 6-phosphate <-> D-fructose-6-phosphate  (cytosol)
   Genes: contig_16_209259_207955

3. alpha-D-Glucose 6-phosphate ketol-isomerase, EC 5.3.1.9
   D-glucose-6-phosphate <-> beta-D-Glucose 6-phosphate  (cytosol)
   Genes: contig_16_209259_207955

4. alpha-D-Glucose 6-phosphate ketol-isomerase, EC 5.3.1.9
   6-O-phosphonato-alpha-D-glucopyranose <-> 6-O-phosphonato-beta-D-fructofuranose  (cytosol)
   Genes: contig_16_209259_207955

Subsystem: 1,5-anhydrofructose degradation